AGORA2 Escherichia coli BCE006 MS 23: Vitamin A metabolism
Organism: Escherichia coli BCE006 MS 23
4 reactions and 7 genes.

1. Retinol Dehydrogenase (All-Trans), EC 1.1.1.1, 1.1.1.105
   NAD+ + All-trans-Retinol <-> H+ + NADH + All-trans-Retinal  (cytosol)
   Genes: ECBCE006MS23_RS23755 or ECBCE006MS23_RS20130 or WP_000061766.1

2. Retinol Isomerase (11-Cis), EC 5.2.1.7
   All-trans-Retinol <-> 11-cis-retinol  (cytosol)
   Genes: WP_001216325.1

3. Long-Chain-Alcohol O-Fatty-Acyltransferase, EC 2.3.1.75, 2.3.1.76, 2.3.1.135
   Palmitoyl-CoA (n-C16:0CoA) + 11-cis-retinol <-> 11-Cis-Retinyl-Palmitate + CoA  (cytosol)
   Genes: ECBCE006MS23_RS12865 or WP_000086722.1 or WP_001508782.1

4. Acyl-CoA:retinol O-acyltransferase
   Acyl coenzyme A + All-trans-Retinol <-> Retinyl Ester + CoA + H+  (cytosol)
   Genes: ECBCE006MS23_RS12865 or WP_000086722.1 or WP_001508782.1

Genes: ECBCE006MS23_RS12865, WP_000086722.1, WP_001508782.1, ECBCE006MS23_RS23755, ECBCE006MS23_RS20130, WP_000061766.1, WP_001216325.1